One subsystem of SRR9220356.asm1 (Gibbons-Lab/2021_microbiome_course_data), a genome-scale metabolic model of an organism or community that the file does not name: 3 reactions and 3 genes.
The model file names no subsystems; reactions are grouped by the subsystem or pathway that their identifiers have in BiGG, VMH, KEGG or MetaCyc, so a group may be only a fragment of its pathway.

reaction | equation | compartment | EC | gene rule | PMID
Myo-inositol 1-phosphatase | H2O + 1D-myo-Inositol 1-phosphate -> Myo-Inositol + Phosphate | cytosol | - | k141_87_146 | -
UDP-N-acetylglucosamine diphosphorylase | N-Acetyl-D-glucosamine 1-phosphate + UTP + H+ -> Diphosphate + UDP-N-acetyl-D-glucosamine | cytosol | - | k141_48_196 | -
UDP-N-acetylglucosamine 1-carboxyvinyltransferase | Phosphoenolpyruvate + UDP-N-acetyl-D-glucosamine -> Phosphate + UDP-N-acetyl-3-O-(1-carboxyvinyl)-D-glucosamine | cytosol | - | k141_100_188 | -

Subsystem: Cell Wall/Membrane/Envelope Metabolism